GCF_018458805.1 (pascalaldo/bigg_models_data): Cofactor and Prosthetic Group Biosynthesis
Organism: an organism or community that the file does not name
79 reactions and 75 genes.
The model file names no subsystems; reactions are grouped by the subsystem or pathway that their identifiers have in BiGG, VMH, KEGG or MetaCyc, so a group may be only a fragment of its pathway.

reaction | equation | compartment | EC | gene rule | PMID
ADCS: 4-amino-4-deoxychorismate synthase | Chorismate + L-Glutamine -> 4-amino-4-deoxychorismate + L-Glutamate | cytosol | 2.6.1.85 | CLOINNGCF_018458805_14240 | -
ADCL: 4-aminobenzoate synthase | 4-amino-4-deoxychorismate -> 4-Aminobenzoate + H+ + Pyruvate | cytosol | 4.1.3.38 | CLOINNGCF_018458805_12415 | -
DXPS: 1-deoxy-D-xylulose 5-phosphate synthase | Glyceraldehyde 3-phosphate + H+ + Pyruvate -> CO2 + 1-deoxy-D-xylulose 5-phosphate | cytosol | 2.2.1.7 | CLOINNGCF_018458805_06300 | -
DXPRIi: 1-deoxy-D-xylulose reductoisomerase | 1-deoxy-D-xylulose 5-phosphate + H+ + NADPH -> 2-C-methyl-D-erythritol 4-phosphate + NADP+ | cytosol | 1.1.1.267 | CLOINNGCF_018458805_06775 | -
MEPCT: 2-C-methyl-D-erythritol 4-phosphate cytidylyltransferase | 2-C-methyl-D-erythritol 4-phosphate + CTP + H+ -> 4-(cytidine 5'-diphospho)-2-C-methyl-D-erythritol + Diphosphate | cytosol | 2.7.7.60 | CLOINNGCF_018458805_19970 | -
CDPMEK: 4-(cytidine 5'-diphospho)-2-C-methyl-D-erythritol kinase | 4-(cytidine 5'-diphospho)-2-C-methyl-D-erythritol + ATP -> 2-phospho-4-(cytidine 5'-diphospho)-2-C-methyl-D-erythritol + ADP + H+ | cytosol | 2.7.1.148 | CLOINNGCF_018458805_13445 | -
MECDPS: 2-C-methyl-D-erythritol 2,4-cyclodiphosphate synthase | 2-phospho-4-(cytidine 5'-diphospho)-2-C-methyl-D-erythritol -> 2-C-methyl-D-erythritol 2,4-cyclodiphosphate + CMP | cytosol | 4.6.1.12 | CLOINNGCF_018458805_11790 | -
MECDPDH2: 2C-methyl-D-erythritol 2,4 cyclodiphosphate dehydratase | 2-C-methyl-D-erythritol 2,4-cyclodiphosphate + NADH -> 1-hydroxy-2-methyl-2-(E)-butenyl 4-diphosphate + H2O + NAD+ | cytosol | - | CLOINNGCF_018458805_06070 | -
DMPPS: 1-hydroxy-2-methyl-2-(E)-butenyl 4-diphosphate reductase (dmpp) | 1-hydroxy-2-methyl-2-(E)-butenyl 4-diphosphate + H+ + NADH -> Dimethylallyl diphosphate + H2O + NAD+ | cytosol | 1.17.1.2 | CLOINNGCF_018458805_03660 or CLOINNGCF_018458805_06700 | -
DMATT: Dimethylallyltranstransferase | Dimethylallyl diphosphate + Isopentenyl diphosphate -> Geranyl diphosphate + Diphosphate | cytosol | 2.5.1.1 | CLOINNGCF_018458805_06305 | -
GRTT: Geranyltranstransferase | Geranyl diphosphate + Isopentenyl diphosphate -> Farnesyl diphosphate + Diphosphate | cytosol | 2.5.1.10 | CLOINNGCF_018458805_06305 | -
OCTDPS: Octaprenyl pyrophosphate synthase | Farnesyl diphosphate + 5 Isopentenyl diphosphate -> All-trans-Octaprenyl diphosphate + 5 Diphosphate | cytosol | 2.5.1.90 | - | -
UDCPDPS: Undecaprenyl diphosphate synthase | Farnesyl diphosphate + 8 Isopentenyl diphosphate + H+ -> 8 Diphosphate + Undecaprenyl diphosphate | cytosol | 2.5.1.31 | CLOINNGCF_018458805_06785 | -
IPDDI: Isopentenyl-diphosphate D-isomerase | Isopentenyl diphosphate <-> Dimethylallyl diphosphate | cytosol | 5.3.3.2 | CLOINNGCF_018458805_03655 | -
IPDPS: 1-hydroxy-2-methyl-2-(E)-butenyl 4-diphosphate reductase (ipdp) | 1-hydroxy-2-methyl-2-(E)-butenyl 4-diphosphate + H+ + NADH -> H2O + Isopentenyl diphosphate + NAD+ | cytosol | 1.17.1.2 | CLOINNGCF_018458805_03660 or CLOINNGCF_018458805_06700 | -
THZPSN: Thiazole phosphate synthesis | ATP + L-Cysteine + 1-deoxy-D-xylulose 5-phosphate + L-Tyrosine -> 4-Hydroxy-benzyl alcohol + 4-Methyl-5-(2-phosphoethyl)-thiazole + L-Alanine + AMP + CO2 + H2O + H+ + Diphosphate | cytosol | - | CLOINNGCF_018458805_06950 or CLOINNGCF_018458805_10850 or CLOINNGCF_018458805_10990 or CLOINNGCF_018458805_20260 | -
TMPPP: Thiamine-phosphate diphosphorylase | 2-Methyl-4-amino-5-hydroxymethylpyrimidine diphosphate + 4-Methyl-5-(2-phosphoethyl)-thiazole + H+ -> Diphosphate + Thiamin monophosphate | cytosol | 2.5.1.3 | CLOINNGCF_018458805_10550 | -
TMPK: Thiamine-phosphate kinase | ATP + Thiamin monophosphate -> ADP + Thiamine diphosphate | cytosol | 2.7.4.16 | - | -
THMDP: Acidphosphatase | 2 H2O + Thiamine diphosphate -> H+ + 2 Phosphate + Thiamin | cytosol | 3.1.3.2 | CLOINNGCF_018458805_05665 | -
DHFS: Dihydrofolate synthase | ATP + Dihydropteroate + L-Glutamate -> ADP + 7,8-Dihydrofolate + H+ + Phosphate | cytosol | 6.3.2.12, 6.3.2.17 | CLOINNGCF_018458805_17035 | -
DHFR: Dihydrofolate reductase | 7,8-Dihydrofolate + H+ + NADPH <-> NADP+ + 5,6,7,8-Tetrahydrofolate | cytosol | 1.5.1.3 | CLOINNGCF_018458805_06590 or CLOINNGCF_018458805_11415 or CLOINNGCF_018458805_14615 | -
GLUTRS: Glutamyl-tRNA synthetase | ATP + L-Glutamate + TRNA (Glu) -> AMP + L-Glutamyl-tRNA(Glu) + Diphosphate | cytosol | 6.1.1.17, 6.1.1.24 | CLOINNGCF_018458805_05830 | -
GLUTRR: Glutamyl-tRNA reductase | L-Glutamyl-tRNA(Glu) + H+ + NADPH -> L-Glutamate 1-semialdehyde + NADP+ + TRNA (Glu) | cytosol | 1.2.1.70 | CLOINNGCF_018458805_07260 | -
G1SAT: Glutamate-1-semialdehyde aminotransferase | L-Glutamate 1-semialdehyde <-> 5-Amino-4-oxopentanoate | cytosol | 5.4.3.8 | CLOINNGCF_018458805_07240 | -
PPBNGS: Porphobilinogen synthase | 2 5-Amino-4-oxopentanoate -> 2 H2O + H+ + Porphobilinogen | cytosol | 4.2.1.24 | CLOINNGCF_018458805_07245 | -
HMBS: Hydroxymethylbilane synthase | H2O + 4 Porphobilinogen -> Hydroxymethylbilane + 4 Ammonium | cytosol | 2.5.1.61, 4.3.1.8 | - | -
UPP3S: Uroporphyrinogen-III synthase | Hydroxymethylbilane -> H2O + Uroporphyrinogen III | cytosol | 4.2.1.75 | CLOINNGCF_018458805_07250 | -
UPP3MT: Uroporphyrinogen methyltransferase | 2 S-Adenosyl-L-methionine + Uroporphyrinogen III -> 2 S-Adenosyl-L-homocysteine + Dihydrosirohydrochlorin + H+ | cytosol | 2.1.1.107 | CLOINNGCF_018458805_07235 or CLOINNGCF_018458805_07250 | -
SHCHD2: Sirohydrochlorin dehydrogenase (NAD) | Dihydrosirohydrochlorin + NAD+ -> H+ + NADH + Sirohydrochlorin | cytosol | 1.3.1.76 | CLOINNGCF_018458805_07235 | -
SHCHF: Sirohydrochlorin ferrochelatase | Fe2+ + Sirohydrochlorin -> 3 H+ + Siroheme | cytosol | 4.99.1.4 | CLOINNGCF_018458805_07235 | -
UPPDC1: Uroporphyrinogen decarboxylase (uroporphyrinogen III) | 4 H+ + Uroporphyrinogen III -> 4 CO2 + Coproporphyrinogen III | cytosol | 4.1.1.37 | CLOINNGCF_018458805_16870 | -
CPPPGO: Coproporphyrinogen oxidase (O2 required) | Coproporphyrinogen III + 2 H+ + O2 -> 2 CO2 + 2 H2O + Protoporphyrinogen IX | cytosol | 1.3.3.3 | CLOINNGCF_018458805_06715 | -
PPPGO: Protoporphyrinogen oxidase (aerobic) | 1.5 O2 + Protoporphyrinogen IX -> 3 H2O + Protoporphyrin | cytosol | 1.3.3.4 | CLOINNGCF_018458805_01580 | -
FCLT: Ferrochelatase | Fe2+ + Protoporphyrin -> 2 H+ + Protoheme | cytosol | 4.99.1.1 | - | -
OHPBAT: O-Phospho-4-hydroxy-L-threonine:2-oxoglutarate aminotransferase | L-Glutamate + 2-Oxo-3-hydroxy-4-phosphobutanoate <-> 2-Oxoglutarate + O-Phospho-4-hydroxy-L-threonine | cytosol | 2.6.1.52 | CLOINNGCF_018458805_21885 | -
4HTHRS: 4-Hydroxy-L-threonine synthase | H2O + O-Phospho-4-hydroxy-L-threonine -> 4-Hydroxy-L-threonine + Phosphate | cytosol | 4.2.3.1 | CLOINNGCF_018458805_15675 | -
4HTHRK: 4-Hydroxy-L-threonine kinase | 4-Hydroxy-L-threonine + ATP -> ADP + H+ + O-Phospho-4-hydroxy-L-threonine | cytosol | 2.7.1 | - | -
PYDXS: Pyridoxal 5-phosphate synthase | Glyceraldehyde 3-phosphate + L-Glutamine + D-Ribulose 5-phosphate <-> L-Glutamate + 3 H2O + H+ + Phosphate + Pyridoxal 5'-phosphate | cytosol | 4.3.3.6 | - | -
PYDXPP: Pyridoxal 5-phosphate phosphatase | H2O + Pyridoxal 5'-phosphate -> Phosphate + Pyridoxal | cytosol | 3.1.3.74 | CLOINNGCF_018458805_02795 or CLOINNGCF_018458805_15025 or CLOINNGCF_018458805_22620 | -
PYDXK: Pyridoxal kinase | ATP + Pyridoxal -> ADP + H+ + Pyridoxal 5'-phosphate | cytosol | 2.7.1.35 | - | -
AMMQLT8: S-adenosylmethione:2-demthylmenaquinole methyltransferase (menaquinone 8) | 2-Demethylmenaquinol 8 + S-Adenosyl-L-methionine -> S-Adenosyl-L-homocysteine + H+ + Menaquinol 8 | cytosol | 2.1.1.163 | CLOINNGCF_018458805_00510 or CLOINNGCF_018458805_20240 | -
ASPO5: L-aspartate oxidase | L-Aspartate + Fumarate -> H+ + Iminoaspartate + Succinate | cytosol | 1.5.99 | CLOINNGCF_018458805_09760 | -
QULNS: Quinolinate synthase | Dihydroxyacetone phosphate + Iminoaspartate -> 2 H2O + Phosphate + Quinolinate | cytosol | 2.5.1.72 | CLOINNGCF_018458805_09755 | -
NNDPR: Nicotinate-nucleotide diphosphorylase (carboxylating) | 2 H+ + 5-Phospho-alpha-D-ribose 1-diphosphate + Quinolinate -> CO2 + Nicotinate D-ribonucleotide + Diphosphate | cytosol | 2.4.2.19 | CLOINNGCF_018458805_09765 | -
E4PD: Erythrose 4-phosphate dehydrogenase | D-Erythrose 4-phosphate + H2O + NAD+ <-> 4-Phospho-D-erythronate + 2 H+ + NADH | cytosol | 1.2.1.72 | - | -
PERD: Erythronate 4-phosphate (4per) dehydrogenase | 4-Phospho-D-erythronate + NAD+ <-> H+ + NADH + 2-Oxo-3-hydroxy-4-phosphobutanoate | cytosol | 1.1.1.290 | CLOINNGCF_018458805_19540 | -
GDPDPK: GDP diphosphokinase | ATP + GDP -> AMP + H+ + Guanosine 3',5'-bis(diphosphate) | cytosol | 2.7.6.5 | CLOINNGCF_018458805_03070 | -
PPGPPDP: Guanosine-3',5'-bis(diphosphate) 3'-diphosphatase | H2O + Guanosine 3',5'-bis(diphosphate) -> GDP + Diphosphate | cytosol | 3.1.7.2 | CLOINNGCF_018458805_03070 | -
GTPCI: GTP cyclohydrolase I | GTP + H2O -> 2-Amino-4-hydroxy-6-(erythro-1,2,3-trihydroxypropyl)dihydropteridine triphosphate + Formate + H+ | cytosol | 3.5.4.16 | - | -
DNTPPA: Dihydroneopterin triphosphate pyrophosphatase | 2-Amino-4-hydroxy-6-(erythro-1,2,3-trihydroxypropyl)dihydropteridine triphosphate + H2O -> Dihydroneopterin monophosphate + H+ + Diphosphate | cytosol | 3.6.1.67 | CLOINNGCF_018458805_17090 or CLOINNGCF_018458805_17155 or CLOINNGCF_018458805_22340 | -
DNMPPA: Dihydroneopterin monophosphate dephosphorylase | Dihydroneopterin monophosphate + H2O -> Dihydroneopterin + Phosphate | cytosol | 3.6.1.- | CLOINNGCF_018458805_17090 or CLOINNGCF_018458805_22340 | -
GTPDPK: GTP diphosphokinase | ATP + GTP -> AMP + Guanosine 3'-diphosphate 5'-triphosphate + H+ | cytosol | 2.7.6.5 | CLOINNGCF_018458805_03070 or CLOINNGCF_018458805_06340 | -
GTPDPDP: Guanosine-5'-triphosphate,3'-diphosphate diphosphatase | Guanosine 3'-diphosphate 5'-triphosphate + H2O -> H+ + Phosphate + Guanosine 3',5'-bis(diphosphate) | cytosol | 3.6.1.11, 3.6.1.40 | - | -
HETZK: Hydroxyethylthiazole kinase | 4-Methyl-5-(2-hydroxyethyl)-thiazole + ATP -> 4-Methyl-5-(2-phosphoethyl)-thiazole + ADP + H+ | cytosol | 2.7.1.50 | CLOINNGCF_018458805_10555 or CLOINNGCF_018458805_10990 | -
HMPK1: Hydroxymethylpyrimidine kinase (ATP) | 4-Amino-5-hydroxymethyl-2-methylpyrimidine + ATP -> 4-Amino-2-methyl-5-phosphomethylpyrimidine + ADP + H+ | cytosol | 2.7.1.49 | CLOINNGCF_018458805_12285 | -
PMPK: Phosphomethylpyrimidine kinase | 4-Amino-2-methyl-5-phosphomethylpyrimidine + ATP -> 2-Methyl-4-amino-5-hydroxymethylpyrimidine diphosphate + ADP | cytosol | 2.7.4.7 | CLOINNGCF_018458805_12285 or CLOINNGCF_018458805_21510 | -
2MAHMP: 2-Methyl-4-amino-5-hydroxymethylpyrimidine diphosphatase | 2-Methyl-4-amino-5-hydroxymethylpyrimidine diphosphate + H2O -> 4-Amino-2-methyl-5-phosphomethylpyrimidine + H+ + Phosphate | cytosol | - | CLOINNGCF_018458805_15025 | -
ICHORS: Isochorismate synthase | Chorismate <-> Isochorismate | cytosol | 5.4.4.2 | - | -
ICHORT: Isochorismatase | H2O + Isochorismate -> 2,3-Dihydro-2,3-dihydroxybenzoate + Pyruvate | cytosol | 3.3.2.1 | CLOINNGCF_018458805_02480 or CLOINNGCF_018458805_15490 or CLOINNGCF_018458805_17785 | -
DHBD: 2,3-dihydro-2,3-dihydroxybenzoate dehydrogenase | 2,3-Dihydro-2,3-dihydroxybenzoate + NAD+ <-> 2,3-Dihydroxybenzoate + H+ + NADH | cytosol | 1.3.1.28 | CLOINNGCF_018458805_05700 or CLOINNGCF_018458805_21115 | -
LTHRK: L threonine kinase | ATP + L-Threonine -> ADP + H+ + L-Threonine O-3-phosphate | cytosol | 2.7.1.177 | CLOINNGCF_018458805_17950 or CLOINNGCF_018458805_18080 | -
MOHMT: 3-methyl-2-oxobutanoate hydroxymethyltransferase | 3-Methyl-2-oxobutanoate + H2O + 5,10-Methylenetetrahydrofolate -> 2-Dehydropantoate + 5,6,7,8-Tetrahydrofolate | cytosol | 2.1.2.11 | - | -
DPR: 2-dehydropantoate 2-reductase | 2-Dehydropantoate + H+ + NADPH -> NADP+ + (R)-Pantoate | cytosol | 1.1.1.169 | CLOINNGCF_018458805_01995 or CLOINNGCF_018458805_02960 | -
PANTS: Pantothenate synthase | Beta-Alanine + ATP + (R)-Pantoate -> AMP + H+ + (R)-Pantothenate + Diphosphate | cytosol | 6.3.2.1 | - | -
PNTK: Pantothenate kinase | ATP + (R)-Pantothenate -> D-4'-Phosphopantothenate + ADP + H+ | cytosol | 2.7.1.33 | CLOINNGCF_018458805_21205 | -
PPNCL2: Phosphopantothenate-cysteine ligase | D-4'-Phosphopantothenate + CTP + L-Cysteine -> N-((R)-4-Phosphopantothenoyl)-L-cysteine + CMP + H+ + Diphosphate | cytosol | 6.3.2.5 | CLOINNGCF_018458805_21200 | -
PPCDC: Phosphopantothenoylcysteine decarboxylase | N-((R)-4-Phosphopantothenoyl)-L-cysteine + H+ -> CO2 + Pantetheine 4'-phosphate | cytosol | 4.1.1.36 | CLOINNGCF_018458805_21200 | -
PTPATi: Pantetheine-phosphate adenylyltransferase | ATP + H+ + Pantetheine 4'-phosphate -> Dephospho-CoA + Diphosphate | cytosol | 2.7.7.3 | CLOINNGCF_018458805_07365 | -
DPCOAK: Dephospho-CoA kinase | ATP + Dephospho-CoA -> ADP + CoA + H+ | cytosol | 2.7.1.24 | CLOINNGCF_018458805_02650 | -
NADDP: NAD diphosphatase | H2O + NAD+ -> AMP + 2 H+ + NMN | cytosol | 3.6.1.22, 3.6.1.9 | CLOINNGCF_018458805_16660 | -
NMNAT: Nicotinamide-nucleotide adenylyltransferase | ATP + H+ + NMN -> NAD+ + Diphosphate | cytosol | 2.7.7.1, 2.7.7.18 | CLOINNGCF_018458805_07105 | -
NADK: NAD kinase | ATP + NAD+ -> ADP + H+ + NADP+ | cytosol | 2.7.1.23 | CLOINNGCF_018458805_10875 | -
NADS1: NAD synthase (nh3) | ATP + Deamino-NAD+ + Ammonium -> AMP + H+ + NAD+ + Diphosphate | cytosol | 6.3.1.5, 6.3.5.1 | CLOINNGCF_018458805_18375 | -
NAMNPP: Nicotinic acid mononucleotide pyrophosphorylase | ATP + H2O + Nicotinate + 5-Phospho-alpha-D-ribose 1-diphosphate -> ADP + Nicotinate D-ribonucleotide + Phosphate + Diphosphate | cytosol | 6.3.4.21 | CLOINNGCF_018458805_02485 | -
NPHS: Naphthoate synthase | O-Succinylbenzoyl-CoA -> CoA + 1,4-Dihydroxy-2-naphthoate | cytosol | 4.1.3.36 | CLOINNGCF_018458805_08365 | -
RBFK: Riboflavin kinase | ATP + Riboflavin C17H20N4O6 -> ADP + FMN C17H19N4O9P + H+ | cytosol | 2.7.1.26 | CLOINNGCF_018458805_06345 or CLOINNGCF_018458805_12525 | -
FMNAT: FMN adenylyltransferase | ATP + FMN C17H19N4O9P + H+ -> FAD + Diphosphate | cytosol | 2.7.7.2 | CLOINNGCF_018458805_06345 or CLOINNGCF_018458805_12525 | -
FMNRx2: FMN reductase | FMN C17H19N4O9P + H+ + NADPH -> Reduced FMN + NADP+ | cytosol | 1.5.1.-, 1.5.1.38, 1.5.1.39 | CLOINNGCF_018458805_04105 or CLOINNGCF_018458805_04775 or CLOINNGCF_018458805_09960 | -
RNMK: Ribosylnicotinamide kinase | ATP + N Ribosylnicotinamide -> ADP + H+ + NMN | cytosol | 2.7.1.22 | - | -

Genes: CLOINNGCF_018458805_15025, CLOINNGCF_018458805_15675, CLOINNGCF_018458805_12415, CLOINNGCF_018458805_14240, CLOINNGCF_018458805_00510, CLOINNGCF_018458805_20240, CLOINNGCF_018458805_09760, CLOINNGCF_018458805_13445, CLOINNGCF_018458805_06715, CLOINNGCF_018458805_05700, CLOINNGCF_018458805_21115, CLOINNGCF_018458805_06590, CLOINNGCF_018458805_11415, CLOINNGCF_018458805_14615, CLOINNGCF_018458805_17035, CLOINNGCF_018458805_06305, CLOINNGCF_018458805_03660, CLOINNGCF_018458805_06700, CLOINNGCF_018458805_17090, CLOINNGCF_018458805_22340, CLOINNGCF_018458805_17155, CLOINNGCF_018458805_02650, CLOINNGCF_018458805_01995, CLOINNGCF_018458805_02960, CLOINNGCF_018458805_06775, CLOINNGCF_018458805_06300, CLOINNGCF_018458805_06345, CLOINNGCF_018458805_12525, CLOINNGCF_018458805_04105, CLOINNGCF_018458805_04775, CLOINNGCF_018458805_09960, CLOINNGCF_018458805_07240, CLOINNGCF_018458805_03070, CLOINNGCF_018458805_07260, CLOINNGCF_018458805_05830, CLOINNGCF_018458805_06340, CLOINNGCF_018458805_10555, CLOINNGCF_018458805_10990, CLOINNGCF_018458805_12285, CLOINNGCF_018458805_02480, CLOINNGCF_018458805_15490, CLOINNGCF_018458805_17785, CLOINNGCF_018458805_03655, CLOINNGCF_018458805_17950, CLOINNGCF_018458805_18080, CLOINNGCF_018458805_06070, CLOINNGCF_018458805_11790, CLOINNGCF_018458805_19970, CLOINNGCF_018458805_16660, CLOINNGCF_018458805_10875, CLOINNGCF_018458805_18375, CLOINNGCF_018458805_02485, CLOINNGCF_018458805_07105, CLOINNGCF_018458805_09765, CLOINNGCF_018458805_08365, CLOINNGCF_018458805_21885, CLOINNGCF_018458805_19540, CLOINNGCF_018458805_21510, CLOINNGCF_018458805_21205, CLOINNGCF_018458805_07245, CLOINNGCF_018458805_21200, CLOINNGCF_018458805_01580, CLOINNGCF_018458805_07365, CLOINNGCF_018458805_02795, CLOINNGCF_018458805_22620, CLOINNGCF_018458805_09755, CLOINNGCF_018458805_07235, CLOINNGCF_018458805_05665, CLOINNGCF_018458805_06950, CLOINNGCF_018458805_10850, CLOINNGCF_018458805_20260, CLOINNGCF_018458805_10550, CLOINNGCF_018458805_06785, CLOINNGCF_018458805_07250, CLOINNGCF_018458805_16870